glycine betaine degradation I in an organism or community that the file does not name
Subsystem of GCA_000018045.1 (dienerlab/2026_strain_course), a genome-scale metabolic model of an organism or community that the file does not name. It holds 5 reactions and 4 genes.

1. Sarcosine:oxygen oxidoreductase (demethylating), EC 1.5.3.1
   H2O + O2 + Sarcosine => H2O2 + Glycine + Formaldehyde  (cytosol)
   Genes: CP000822_1_1663

2. 5,10-Methylenetetrahydrofolate:glycine hydroxymethyltransferase, EC 2.1.2.1
   H2O + Glycine + 5-10-Methylenetetrahydrofolate <=> L-Serine + Tetrahydrofolate  (cytosol)
   Genes: CP000822_1_197

3. L-serine ammonia-lyase, EC 4.3.1.19
   L-Serine => Pyruvate + NH3  (cytosol)
   Genes: CP000822_1_3756 or CP000822_1_92

4. 5,10-methylenetetrahydromethanopterin:glycine hydroxymethyltransferase, EC 2.1.2.1
   L-Serine + H4MPT => H2O + Glycine + 5,10-Methylenetetrahydromethanopterin  (cytosol)
   Genes: CP000822_1_197 Closed in the default model.

5. 2-iminopropanoate deaminase, EC 3.5.99.10
   H2O + 2-iminiopropanoate => Pyruvate + NH3  (cytosol)

Genes: CP000822_1_3756, CP000822_1_92, CP000822_1_1663, CP000822_1_197